Aflatoxin biosynthesis in Streptococcus pneumoniae (strain ATCC 700669 / Spain 23F-1)
Subsystem of Path2Models BMID000000141326, a genome-scale metabolic model of Streptococcus pneumoniae (strain ATCC 700669 / Spain 23F-1). It holds 1 reaction and 4 genes.
The model assigns no subsystems; reactions are grouped by the KEGG pathway of their KEGG reaction, so a group may be only a fragment of its pathway. Arrows are two-way because the pipeline did not curate directions.

- H(+) + malonyl-CoA(5-) + ADP + phosphate <-> acetyl-CoA(4-) + ATP + bicarbonate in the intracellular. Acetyl-CoA:carbon-dioxide ligase (ADP-forming) (EC 6.4.1.2), encoded by SPN23F_03980 or SPN23F_04000 or SPN23F_04010 or SPN23F_04020.

Genes: SPN23F_03980, SPN23F_04000, SPN23F_04010, SPN23F_04020